Histidine metabolism - Microbacterium sp. CGR1
KEGG pathway mim00340
Organism: Microbacterium sp. CGR1 (Prokaryotes > Bacteria > Actinomycetota > Microbacterium)
The steps and any description are KEGG's general ones. This genome's genes are matched to them by orthology.
Class: Metabolism > Amino acid metabolism

[Histidine biosynthesis, PRPP => histidine (module M00026, complete in this genome)]
1) 5-Phospho-alpha-D-ribose 1-diphosphate <=> 1-(5-Phospho-D-ribosyl)-ATP. 1-(5-Phospho-D-ribosyl)-ATP + Diphosphate <=> ATP + 5-Phospho-alpha-D-ribose 1-diphosphate (R01071, EC 2.4.2.17). Catalysed by ATP phosphoribosyltransferase: AKG07_03965.
2) 1-(5-Phospho-D-ribosyl)-ATP => Phosphoribosyl-AMP. 1-(5-Phospho-D-ribosyl)-ATP + H2O <=> Phosphoribosyl-AMP + Diphosphate (R04035, EC 3.6.1.31). Catalysed by phosphoribosyl-ATP pyrophosphohydrolase: hisE (AKG07_03970).
3) Phosphoribosyl-AMP => 5-(5-Phospho-D-ribosylaminoformimino)-1-(5-phosphoribosyl)-imidazole-4-carboxamide. Phosphoribosyl-AMP + H2O <=> 5-(5-Phospho-D-ribosylaminoformimino)-1-(5-phosphoribosyl)-imidazole-4-carboxamide (R04037, EC 3.5.4.19). Catalysed by phosphoribosyl-AMP cyclohydrolase: AKG07_03955.
4) 5-(5-Phospho-D-ribosylaminoformimino)-1-(5-phosphoribosyl)-imidazole-4-carboxamide <=> N-(5'-Phospho-D-1'-ribulosylformimino)-5-amino-1-(5''-phospho-D-ribosyl)-4-imidazolecarboxamide (R04640, EC 5.3.1.16). Catalysed by phosphoribosyl isomerase A: AKG07_06640.
5) N-(5'-Phospho-D-1'-ribulosylformimino)-5-amino-1-(5''-phospho-D-ribosyl)-4-imidazolecarboxamide => D-erythro-1-(Imidazol-4-yl)glycerol 3-phosphate. N-(5'-Phospho-D-1'-ribulosylformimino)-5-amino-1-(5''-phospho-D-ribosyl)-4-imidazolecarboxamide + L-Glutamine <=> D-erythro-1-(Imidazol-4-yl)glycerol 3-phosphate + 1-(5'-Phosphoribosyl)-5-amino-4-imidazolecarboxamide + L-Glutamate (R04558, EC 4.3.2.10). Catalysed by imidazole glycerol-phosphate synthase subunit HisF: AKG07_03960; imidazole glycerol-phosphate synthase subunit HisH: AKG07_06650.
6) D-erythro-1-(Imidazol-4-yl)glycerol 3-phosphate => 3-(Imidazol-4-yl)-2-oxopropyl phosphate. D-erythro-1-(Imidazol-4-yl)glycerol 3-phosphate <=> 3-(Imidazol-4-yl)-2-oxopropyl phosphate + H2O (R03457, EC 4.2.1.19). Catalysed by imidazoleglycerol-phosphate dehydratase: AKG07_06655.
7) 3-(Imidazol-4-yl)-2-oxopropyl phosphate <=> L-Histidinol phosphate. L-Histidinol phosphate + 2-Oxoglutarate <=> 3-(Imidazol-4-yl)-2-oxopropyl phosphate + L-Glutamate (R03243, EC 2.6.1.9). Catalysed by histidinol-phosphate aminotransferase: AKG07_06660, AKG07_12075.
8) L-Histidinol phosphate => L-Histidinol. L-Histidinol phosphate + H2O <=> L-Histidinol + Orthophosphate (R03013, EC 3.1.3.15). Catalysed by histidinol-phosphatase: AKG07_02705.
9) L-Histidinol => L-Histidinal. L-Histidinol + NAD+ <=> L-Histidinal + NADH + H+ (R03012, EC 1.1.1.23). Catalysed by histidinol dehydrogenase: AKG07_06070.
10) L-Histidinal => L-Histidine. L-Histidinal + H2O + NAD+ <=> L-Histidine + NADH + H+ (R01163, EC 1.1.1.23). Catalysed by histidinol dehydrogenase: AKG07_06070.

[Histidine degradation, histidine => N-formiminoglutamate => glutamate (module M00045, partly present)]
1) L-Histidine => Urocanate. L-Histidine <=> Urocanate + Ammonia (R01168, EC 4.3.1.3). Catalysed by histidine ammonia-lyase: AKG07_10490.
2) Urocanate => 4-Imidazolone-5-propanoate. 4-Imidazolone-5-propanoate <=> Urocanate + H2O (R02914, EC 4.2.1.49). Catalysed by urocanate hydratase: AKG07_10485.
3) 4-Imidazolone-5-propanoate => N-Formimino-L-glutamate. 4-Imidazolone-5-propanoate + H2O <=> N-Formimino-L-glutamate (R02288, EC 3.5.2.7). Catalysed by imidazolonepropionase: AKG07_10480.
4) N-Formimino-L-glutamate => N-Formyl-L-glutamate. Reaction R02286. No gene is listed for this step.
5) N-Formyl-L-glutamate => L-Glutamate. Reaction R00525. No gene is listed for this step.

[Further reactions]
* Imidazole-4-acetaldehyde => Imidazole-4-acetate. Imidazole-4-acetaldehyde + NAD+ + H2O <=> Imidazole-4-acetate + NADH + H+ (R04065, EC 1.2.1.3). Catalysed by aldehyde dehydrogenase (NAD+): AKG07_05785.

[Modules complete in this genome]
* Histidine biosynthesis, PRPP => histidine (M00026)
